One subsystem of 1343064.4 (emmamglass/PATHGENN), a genome-scale metabolic model of Staphylococcus aureus subsp. aureus ST772-MRSA-V: 80 reactions and 77 genes.
The model file names no subsystems; reactions are grouped by the subsystem or pathway that their identifiers have in BiGG, VMH, KEGG or MetaCyc, so a group may be only a fragment of its pathway.
The model names genes by KEGG entries, such as sug:SAPIG1565. These are probably homologs, not this organism's own genes.

- ADPribose + H2O → AMP + 2 H+ + ribose-5-phosphate in the cytosol. Adp-Ribose Pyrophosphatase (EC 3.6.1.-, 3.6.1.13, 3.6.1.21), encoded by sug:SAPIG1565.
- APS + PPi → Sulfate + ATP in the cytosol. Sulfate Adenylyltransferase (EC 2.7.7.4), encoded by gur:Gura_3828 or aoz:HUE56_19560 or pcay:FRD00_13355 or pmob:HG718_01310 or aeh:Mlg_1260 or bju:BJ6T_83700.
- ATP + APS ⇌ 3-phosphoadenylylsulfate + ADP + H+ in the cytosol. Adenylylsulfate Kinase (EC 2.7.1.25), encoded by gur:Gura_3828 or aoz:HUE56_19560 or pcay:FRD00_13355 or pmob:HG718_01310 or bju:BJ6T_83700.
- ATP → PPi + H+ + cAMP in the cytosol. Adenylate Cyclase, Nucleus (EC 4.6.1.1), encoded by mic:Mic7113_4179 or fre:Franean1_6440 or lfs:HFV01_24045 or arp:NIES39_E02730 or bof:FQV39_14725 or aba:Acid345_2395 or ter:Tery_3412 or apm:HIMB5_00008340 or len:LEP3755_10520.
- cAMP + H2O → AMP + H+ in the cytosol. Adenosine 3',5'-Phosphate 5'-Nucleotidohydrolase, Nucleus (EC 3.1.4.17, 3.1.4.53), encoded by ccoh:SAMEA4530647_0482 or pfk:PFAS1_08670.
- GTP → cGMP + PPi + H+ in the cytosol. Guanylate Cyclase, Nucleus (EC 4.6.1.1, 4.6.1.2), encoded by mic:Mic7113_4179 or fre:Franean1_6440 or lfs:HFV01_24045 or arp:NIES39_E02730 or bof:FQV39_14725 or aba:Acid345_2395 or ter:Tery_3412 or apm:HIMB5_00008340 or len:LEP3755_10520.
- 5-Amino-4-imidazolecarboxyamide + PRPP → AICAR + PPi + H+ in the cytosol. 1-(5'-Phosphoribosyl)-5-Amino-4-Imidazolecarboxamide:Pyrophosphate Phosphoribosyltransferase (EC 2.4.2.7), encoded by sau:SA1461 or syf:Synpcc7942_2454.
- 10-Formyltetrahydrofolate + AICAR ⇌ FAICAR + Tetrahydrofolate in the cytosol. 10-Formyltetrahydrofolate:5'-phosphoribosyl-5-amino-4- (EC 2.1.2.3), encoded by sau:SA0925.
- 10-Formyltetrahydrofolate + GAR ⇌ H+ + Tetrahydrofolate + N-Formyl-GAR in the cytosol. Phosphoribosylglycinamide Formyltransferase (EC 2.1.2.2), encoded by sux:SAEMRSA15_09030.
- N-Formyl-GAR + H2O + ATP + L-Glutamine → ADP + Phosphate + L-Glutamate + H+ + 5'-Phosphoribosylformylglycinamidine in the cytosol. Phosphoribosylformylglycinamidine Synthase (EC 6.3.5.3), encoded by tnr:Thena_1233 or taci:TDSAC_1210.
- 5'-Phosphoribosylformylglycinamidine + ATP ⇌ AIR + ADP + Phosphate + H+ in the cytosol. Phosphoribosylformylglycinamidine Cyclo-Ligase (EC 6.3.3.1), encoded by sau:SA0923.
- ATP + H2CO3 + AIR → 5-phosphoribosyl-5-carboxyaminoimidazole + ADP + Phosphate + 2 H+ in the cytosol. 5-Amino-1-(5-Phospho-D-Ribosyl)Imidazole:Carbon-Dioxide Ligase (Adp-Forming) (EC 6.3.4.18), encoded by sau:SA0917.
- FAICAR → H2O + IMP in the cytosol. IMP 1,2-hydrolase (decyclizing) (EC 2.1.2.3, 3.5.4.10), encoded by sau:SA0925.
- IMP + H2O ⇌ Inosine + Phosphate in the cytosol. 5'-AMP nucleotidase (EC 3.1.3.5, 3.1.3.99), encoded by vcp:H9L18_06575 or smus:C7J88_06165 or sdp:NCTC12225_02140 or chry:CEY12_02505.
- H2O + Inosine ⇌ HYXN + beta-D-Ribofuranose in the cytosol. Inosinase (EC 3.2.2.1, 3.2.2.2), encoded by sau:SA2078 or sje:AAV35_000745.
- HYXN + Ribose 1-phosphate → Phosphate + Inosine in the cytosol. Inosine:Phosphate Alpha-D-Ribosyltransferase (EC 2.4.2.1, 2.4.2.15), encoded by sau:SA1940 or sau:SA0131.
- HYXN + deoxyribose-1-phosphate → Deoxyinosine + Phosphate in the cytosol. Deoxyinosine:orthophosphate ribosyltransferase (EC 2.4.2.1, 2.4.2.4), encoded by sau:SA1940 or sau:SA0131.
- PRPP + HYXN → PPi + H+ + IMP in the cytosol. Hypoxanthine Phosphoribosyltransferase (EC 2.4.2.8), encoded by sau:SA0468.
- H2O + NAD + IMP ⇌ NADH + H+ + XMP in the cytosol. IMP dehydrogenase (EC 1.1.1.205), encoded by bzg:C4H11_10405 or sau:SA0375.
- NH3 + XMP + ATP → PPi + GMP + AMP + 3 H+ in the cytosol. Gmp Synthetase (EC 6.3.4.1, 6.3.5.2), encoded by lsz:JCM16776_0247 or sau:SA0376.
- H2O + GMP ⇌ Phosphate + Guanosine in the cytosol. 5'-AMP nucleotidase (EC 3.1.3.5), encoded by vcp:H9L18_06575 or smus:C7J88_06165 or sdp:NCTC12225_02140 or chry:CEY12_02505.
- H2O + Guanosine ⇌ Guanine + beta-D-Ribofuranose in the cytosol. Guanosine ribohydrolase (EC 3.2.2.1), encoded by sau:SA2078 or sje:AAV35_000745.
- Guanine + PRPP → PPi + H+ + GMP in the cytosol. Diphosphate 5-Phospho-Alpha-D-Ribosyltransferase (EC 2.4.2.22, 2.4.2.7, 2.4.2.8), encoded by sau:SA1461 or esg:EsVE80_15250 or sau:SA0373 or sau:SA0468 or syf:Synpcc7942_2454.
- ATP + H+ + GMP ⇌ ADP + GDP in the cytosol. Guanylate Kinase (EC 2.7.4.8), encoded by sam:MW1092.
- NADPH + 2 H+ + GMP → NADP + NH3 + IMP in the cytosol. Inosine-5'-Phosphate:Nadp+ Oxidoreductase (Aminating) (EC 1.6.6.8, 1.7.1.7), encoded by sau:SA1172.
- GTP + L-Aspartate + IMP → Phosphate + GDP + 2 H+ + Adenylosuccinate in the cytosol. ADENYLOSUCCINATE-SYNTHASE-RXN (EC 6.3.4.4), encoded by sau:SA0016.
- Adenylosuccinate ⇌ AMP + Fumarate in the cytosol. 6-N-(1,2-dicarboxyethyl)AMP AMP-lyase (EC 4.3.2.2), encoded by sau:SA1724.
- SAICAR ⇌ Fumarate + AICAR in the cytosol. 6-N-(1,2-Dicarboxyethyl)Amp Amp-Lyase (EC 4.3.2.2), encoded by sau:SA1724.
- Guanine + deoxyribose-1-phosphate → Phosphate + Deoxyguanosine in the cytosol. Deoxyguanosine:orthophosphate ribosyltransferase (EC 2.4.2.1, 2.4.2.4), encoded by sau:SA1940 or sau:SA0131.
- ATP + Deoxyguanosine ⇌ ADP + H+ + dGMP in the cytosol. ATP:deoxyguanosine 5'-phosphotransferase (EC 2.7.1.113), encoded by sam:MW0512.
- dGMP + H2O → Deoxyguanosine + Phosphate in the cytosol. 2'-Deoxyguanosine 5'-monophosphate phosphohydrolase (EC 3.1.3.5), encoded by vcp:H9L18_06575 or smus:C7J88_06165 or msq:BKP64_14525 or sdp:NCTC12225_02140 or chry:CEY12_02505.
- ATP + H+ + dGMP ⇌ dGDP + ADP in the cytosol. Dgmp Phosphotransferase (EC 2.7.4.12, 2.7.4.8), encoded by sam:MW1092.
- GDP + trdrd ⇌ H2O + dGDP + trdox in the cytosol. 2'-Deoxyguanosine 5'-diphosphate:oxidized-thioredoxin (EC 1.17.4.1), encoded by sau:SA0687 or pzi:CWO85_01355 or sam:MW0693.
- ATP + dGDP ⇌ dGTP + ADP in the cytosol. Dgdp Phosphotransferase (EC 2.7.4.6), encoded by sau:SA1301.
- H2O + dGTP → PPi + 2 H+ + dGMP in the cytosol. 2'-Deoxyguanosine 5'-triphosphate diphosphohydrolase (EC 3.6.1.-, 3.6.1.19), encoded by sala:ESZ53_13140 or sam:MW1034.
- Phosphoenolpyruvate + H+ + dGDP ⇌ Pyruvate + dGTP in the cytosol. dATP:pyruvate O2-phosphotransferase (EC 2.7.1.40), encoded by sau:SA1520.
- GDP + Phosphoenolpyruvate + H+ ⇌ Pyruvate + GTP in the cytosol. GTP:pyruvate 2-O-phosphotransferase (EC 2.7.1.40), encoded by sau:SA1520.
- Phosphoenolpyruvate + H+ + dADP ⇌ Pyruvate + dATP in the cytosol. dATP:pyruvate 2-O-phosphotransferase (EC 2.7.1.40), encoded by sau:SA1520.
- ATP + dADP ⇌ dATP + ADP in the cytosol. Dadp Phosphotransferase (EC 2.7.4.6), encoded by sau:SA1301.
- ADP + trdrd ⇌ dADP + H2O + trdox in the cytosol. 2'-Deoxyadenosine 5'-diphosphate:oxidized-thioredoxin (EC 1.17.4.1), encoded by sau:SA0687 or pzi:CWO85_01355 or sam:MW0693.
- ATP + H+ + dAMP ⇌ ADP + dADP in the cytosol. Atp:Damp Phosphotransferase (EC 2.7.4.11, 2.7.4.3), encoded by sau:SA2027.
- Guanine + Ribose 1-phosphate → Phosphate + Guanosine in the cytosol. Purine Nucleoside Phosphorylase (EC 2.4.2.1, 2.4.2.15), encoded by sau:SA1940 or sau:SA0131.
- H2O + Adenosine ⇌ Adenine + beta-D-Ribofuranose in the cytosol. N-Ribosyladenine Ribohydrolase (EC 3.2.2.1, 3.2.2.7), encoded by sau:SA2078 or sje:AAV35_000745.
- Adenine + PRPP → PPi + AMP + H+ in the cytosol. ADENPRIBOSYLTRAN-RXN (EC 2.4.2.7, 2.4.2.8), encoded by sau:SA1461 or sau:SA0468 or syf:Synpcc7942_2454.
- Phosphate + Adenosine ⇌ Adenine + Ribose 1-phosphate in the cytosol. Purine Nucleoside Phosphorylase (EC 2.4.2.1), encoded by sau:SA1940 or sau:SA0131.
- Adenine + deoxyribose-1-phosphate → Phosphate + Deoxyadenosine in the cytosol. Deoxyadenosine:orthophosphate ribosyltransferase (EC 2.4.2.1), encoded by sau:SA1940 or sau:SA0131.
- ATP + Deoxyadenosine ⇌ ADP + H+ + dAMP in the cytosol. ATP:deoxyadenosine 5'-phosphotransferase (EC 2.7.1.76), encoded by sac:SACOL0603.
- dAMP + H2O → Deoxyadenosine + Phosphate in the cytosol. 2'-Deoxyadenosine 5'-monophosphate phosphohydrolase (EC 3.1.3.5), encoded by vcp:H9L18_06575 or smus:C7J88_06165 or msq:BKP64_14525 or sdp:NCTC12225_02140 or chry:CEY12_02505.
- XAN + Ribose 1-phosphate → Phosphate + Xanthosine in the cytosol. Xanthosine:Orthophosphate Ribosyltransferase (EC 2.4.2.-, 2.4.2.1), encoded by sau:SA1940 or sau:SA0131.
- H2O + Xanthosine ⇌ XAN + D-Ribose in the cytosol. RXN0-363 (EC 3.2.2.1, 3.2.2.8), encoded by sau:SA2078 or sje:AAV35_000745.
- PRPP + XAN → PPi + H+ + XMP in the cytosol. Xmp:Pyrophosphate Phosphoribosyltransferase (EC 2.4.2.22, 2.4.2.8), encoded by esg:EsVE80_15250 or sau:SA0373 or sau:SA0468.
- H2O + ATP + L-Glutamine + XMP → PPi + AMP + L-Glutamate + 3 H+ + GMP in the cytosol. GMP synthase (EC 6.3.5.2), encoded by lsz:JCM16776_0247 or sau:SA0376.
- H2O + XMP → Xanthosine + Phosphate in the cytosol. Xanthosine 5'-Phosphate Phosphohydrolase (EC 3.1.3.5), encoded by vcp:H9L18_06575 or smus:C7J88_06165 or sdp:NCTC12225_02140 or chry:CEY12_02505.
- ATP + GTP ⇌ Guanosine 5'-triphosphate,3'-diphosphate + AMP + 2 H+ in the cytosol. Gtp Diphosphokinase (EC 2.7.6.5), encoded by sas:SAS1570 or sau:SA2297 or sau:SA0864.
- H2O + Guanosine 5'-triphosphate,3'-diphosphate → Phosphate + H+ + Guanosine 3',5'-bis(diphosphate) in the cytosol. Guanosine-5'-Triphosphate,3'-Diphosphate Pyrophosphatase (EC 3.6.1.11, 3.6.1.40), encoded by tav:G4V39_10830.
- Guanosine 3',5'-bis(diphosphate) + H2O → GDP + PPi in the cytosol. Guanosine-3',5'-bis(diphosphate) 3'-pyrophosphohydrolase (EC 3.1.7.2), encoded by sas:SAS1570.
- H2O + ATP → ADP + Phosphate + H+ in the cytosol. 3.6.4.9-RXN (EC 3.6.1.15, 3.6.1.3, 3.6.1.5), encoded by pagr:E2H98_00290 or abra:BN85309200 or aaxa:NCTC10138_00241 or mmh:Mmah_1006 or gsa:FOC50_02905 or suf:SARLGA251_23320.
- 2',3'-Cyclic GMP + H2O ⇌ Gp + H+ in the cytosol. 2',3'-Cyclic GMP 3'-nucleotidohydrolase (EC 3.1.4.16), encoded by vcp:H9L18_06575 or sue:SAOV_0092 or smus:C7J88_06165 or skl:C7J89_10895.
- H2O + Gp → Guanosine + Phosphate in the cytosol. 3'-nucleotidase (GMP) (EC 3.1.3.6), encoded by vcp:H9L18_06575 or sue:SAOV_0092 or smus:C7J88_06165 or skl:C7J89_10895.
- 2',3'-Cyclic AMP + H2O ⇌ 3'-AMP + H+ in the cytosol. 2',3'-Cyclic AMP 3'-nucleotidohydrolase (EC 3.1.4.16), encoded by vcp:H9L18_06575 or sue:SAOV_0092 or smus:C7J88_06165 or skl:C7J89_10895.
- H2O + 3'-AMP → Phosphate + Adenosine in the cytosol. 3'-Adenosine monophosphate phosphohydrolase (EC 3.1.3.6), encoded by vcp:H9L18_06575 or sue:SAOV_0092 or smus:C7J88_06165 or skl:C7J89_10895.
- ATP + Adenosine → ADP + AMP + H+ in the cytosol. ADENOSINE-KINASE-RXN (EC 2.7.1.20, 2.7.1.74), encoded by sac:SACOL0603.
- H2O + AMP → Adenosine + Phosphate in the cytosol. 5'-Nucleotidase (EC 3.1.3.5), encoded by vcp:H9L18_06575 or smus:C7J88_06165 or sdp:NCTC12225_02140 or chry:CEY12_02505.
- H2O + L-Glutamine + PRPP → 5-Phosphoribosylamine + PPi + L-Glutamate + H+ in the cytosol. Glutamine Ribosylpyrophosphate 5-Phosphate Amidotransferase (EC 2.4.2.14), encoded by sam:MW0953.
- ATP + Glycine + 5-Phosphoribosylamine → ADP + Phosphate + H+ + GAR in the cytosol. Phosphoribosylglycinamide Synthetase (EC 6.3.4.13), encoded by sah:SaurJH1_1156.
- ATP + APS → AppppA + Sulfate + H+ in the cytosol. APS:ATP adenylyltransferase (EC 2.7.7.53), encoded by mmal:CKJ54_13250.
- ATP + ADP → Phosphate + H+ + AppppA in the cytosol. ADP:ATP adenylyltransferase (EC 2.7.7.53), encoded by mmal:CKJ54_13250.
- Urate + NADH + O2 + H+ → 5-Hydroxyisourate + H2O + NAD in the cytosol. Urate,Nadh:Oxygen Oxidoreductase (5-Hydroxyisourate Forming) (EC 1.14.13.113), encoded by rst:ATY39_11355 or kgy:EHF36_08190.
- IDP + ATP ⇌ ITP + ADP in the cytosol. ATP:IDP phosphotransferase (EC 2.7.4.6), encoded by sau:SA1301.
- H2O + ITP → PPi + 2 H+ + IMP in the cytosol. Inosine 5'-triphosphate pyrophosphohydrolase (EC 3.6.1.-, 3.6.1.19, 3.6.1.8), encoded by sala:ESZ53_13140 or sam:MW1034.
- →. ATP:ADP phosphatransferase, encoded by sau:SA1301. Closed in the default model.
- ATP + GDP ⇌ ADP + GTP in the cytosol. Gdp Phosphotransferase (EC 2.7.4.6), encoded by sau:SA1301.
- dIDP + ATP ⇌ dITP + ADP in the cytosol. Atp:Didp Phosphotransferase (EC 2.7.4.6), encoded by sau:SA1301.
- H2O + dITP → dIMP + PPi + 2 H+ in the cytosol. 2'-Deoxyinosine-5'-triphosphate pyrophosphohydrolase (EC 3.6.1.-, 3.6.1.19), encoded by sala:ESZ53_13140 or sam:MW1034.
- 5'-Phosphoribosyl-4-carboxy-5-aminoimidazole → 5-phosphoribosyl-5-carboxyaminoimidazole + H+ in the cytosol. 5-carboxyamino-1-(5-phospho-D-ribosyl)imidazole carboxymutase (EC 5.4.99.18), encoded by sau:SA0916.
- ADP + 2 H+ + Carbamoylphosphate → ATP + CO2 + NH3 in the cytosol. ATP:carbamate phosphotransferase (EC 2.7.2.2), encoded by sah:SaurJH1_1253 or sad:SAAV_2701.
- XTP + H2O → PPi + 2 H+ + XMP in the cytosol. XTP pyrophosphohydrolase (EC 3.6.1.-, 3.6.1.19, 3.6.1.66), encoded by sala:ESZ53_13140 or sam:MW1034.
- H2O + GTP → PPi + 2 H+ + GMP in the cytosol. GTP diphosphohydrolase (diphosphate-forming) (EC 3.6.1.19, 3.6.1.8), encoded by sala:ESZ53_13140 or sam:MW1034.
- ATP + AMP + H+ ⇌ 2 ADP in the cytosol. Adenylokinase (EC 2.7.4.3), encoded by sau:SA2027.
- ATP + L-Aspartate + 5'-Phosphoribosyl-4-carboxy-5-aminoimidazole → ADP + Phosphate + 2 H+ + SAICAR in the cytosol. Phosphoribosylaminoimidazole-Succinocarboxamide Synthetase (EC 6.3.2.6), encoded by sau:SA0918.

Subsystem: Purine metabolism